Organism: Chlorobium limicola
Category: Metabolite Pathway / Metabolic
Propagated by homology from SMP0653541

Summary:
The metabolism of 1-Acyl-sn-glycero-3-phosphoethanolamine compounds represents a tightly coordinated sequence of biosynthetic and degradative processes that connect lipid metabolism with central carbon pathways such as glycolysis. The pathway typically begins with the formation of glycerol 3-phosphate, generated through the NADPH-dependent reduction of dihydroxyacetone phosphate (DHAP) by glycerol-3-phosphate dehydrogenase, linking the lipid pathway to glycolytic intermediates. This glycerol 3-phosphate then serves as a foundational scaffold for phospholipid biosynthesis. In the first acylation step, glycerol-3-phosphate acyltransferase transfers an acyl group from a corresponding acyl-CoA (such as lauroyl-, myristoyl-, or palmitoyl-CoA) to the sn-1 position, producing a lysophosphatidic acid (LysoPA) species. A second acyl chain, typically unsaturated, is added at the sn-2 position by 1-acylglycerol-3-phosphate O-acyltransferase, forming a fully acylated phosphatidic acid (PA). This PA is then activated by CDP-diglyceride synthetase using cytidine triphosphate (CTP) to yield CDP-diacylglycerol (CDP-DG), a key intermediate in the biosynthesis of phospholipids. Through the action of phosphatidylserine synthase, L-serine is incorporated to form phosphatidylserine (PS), which is subsequently decarboxylated by phosphatidylserine decarboxylase to produce phosphatidylethanolamine (PE). This PE can then undergo N-acylation of its ethanolamine headgroup, catalyzed by phospholipase A1, which transfers an additional acyl group (often saturated) from an acyl-CoA to form 1-Acyl-sn-glycero-3-phosphoethanolamine (N-acyl-PE). At this point, the N-acyl-PE molecule may function as a membrane-associated signaling or structural lipid. However, it can also be routed back into central metabolism. Glycerophosphoryl diester phosphodiesterase hydrolyzes the compound to yield 1-acyl-sn-glycerol 3-phosphate, ethanolamine, and a proton. The liberated ethanolamine is further catabolized by ethanolamine ammonia-lyase, which converts it into acetaldehyde and ammonia. Acetaldehyde is then oxidized by acetaldehyde dehydrogenase in the presence of NAD⁺ and Coenzyme A to form acetyl-CoA, a core metabolic intermediate that feeds directly into the TCA cycle or glycolysis via the acetyl-CoA.

Pathway: 2-Acyl-sn-glycero-3-phosphoglycerol (N-C18:0) metabolism (SMP0693320)